Sulfur metabolism in Clostridiales bacterium CIM:MAG 442 (metagenomic species pangenome msp_0732)
Subsystem of Gut microbiome atlas model msp_0732, a genome-scale metabolic model of Clostridiales bacterium CIM:MAG 442 (metagenomic species pangenome msp_0732). It holds 4 reactions.
The model file names no subsystems; reactions are grouped by the subsystem or pathway that their identifiers have in BiGG, VMH, KEGG or MetaCyc, so a group may be only a fragment of its pathway.

1. 3'-Phospho-5'-adenylyl sulfate 3'(2')-phosphohydrolase, EC 3.1.3.7
   H2O + 3-phosphoadenylylsulfate -> Phosphate + H+ + APS  (cytosol)

2. Sulfur:oxygen oxidoreductase, EC 1.13.11.18
   H2O + O2 + S -> H+ + Sulfite  (cytosol)

3. Sulfite:oxygen oxidoreductase, EC 1.8.3.1
   H2O + O2 + Sulfite -> H2O2 + Sulfate + H+  (cytosol)

4. thiosulfate:cyanide sulfurtranserase, EC 2.8.1.1
   Sulfite + Thiocyanate -> HCN + H2S2O3  (cytosol)